Pathway: Quorum sensing - Corynebacterium pseudotuberculosis 1002
KEGG pathway cpk02024
Organism: Corynebacterium pseudotuberculosis 1002 (Prokaryotes > Bacteria > Actinomycetota > Corynebacterium)
Projected from a reference pathway through KEGG orthologs, so not all of it need apply to this organism.
Class: Cellular Processes > Cellular community - prokaryotes

Genes
  CP1002_10500: anthranilate synthase component 1 [K01657; EC 4.1.3.27]
  CP1002_10505: anthranilate synthase component II [K01658; EC 4.1.3.27]
  CP1002_06025: 3-deoxy-7-phosphoheptulonate synthase class II [K01626; EC 2.5.1.54]
  CP1002_05410: long-chain fatty acid--CoA ligase [K01897; EC 6.2.1.3]
  CP1002_01315: long-chain fatty acid--CoA ligase [K01897; EC 6.2.1.3]
  CP1002_01060: Crp/Fnr family transcriptional regulator [K10914]
  ribD (CP1002_07515): bifunctional diaminohydroxyphosphoribosylaminopyrimidine deaminase/5-amino-6-(5-phosphoribosylamino)uracil reductase RibD [K11752; EC 3.5.4.26, 1.1.1.193]
  CP1002_05030: DMT family transporter [K09936]
  CP1002_09320: ABC transporter substrate-binding protein [K15580]
  CP1002_09310: ABC transporter permease [K15582]
  CP1002_09305: ABC transporter ATP-binding protein [K10823]
  CP1002_07250: peptide ABC transporter [K02035]
  CP1002_05280: ABC transporter substrate-binding protein [K02035]
  CP1002_05325: ABC transporter substrate-binding protein [K02035]
  CP1002_10000: ABC transporter substrate-binding protein [K02035]
  CP1002_10405: ABC transporter substrate-binding protein [K02035]
  CP1002_05285: ABC transporter permease subunit [K02033]
  CP1002_05320: ABC transporter permease [K02033]
  CP1002_09995: ABC transporter permease [K02033]
  CP1002_03525: ABC transporter permease [K02033]
  CP1002_10410: ABC transporter permease [K02033]
  CP1002_05315: ABC transporter permease [K02034]
  CP1002_09990: ABC transporter permease subunit [K02034]
  CP1002_03530: dipeptide/oligopeptide/nickel ABC transporter permease/ATP-binding protein [K02031]
  CP1002_10415: dipeptide/oligopeptide/nickel ABC transporter permease/ATP-binding protein [K02031]
  CP1002_05260: ATP-binding cassette domain-containing protein [K02031]
  CP1002_05310: ABC transporter ATP-binding protein [K02031]
  CP1002_09985: ABC transporter ATP-binding protein [K02031]
  yidC (CP1002_03005): membrane protein insertase YidC [K03217]
  yidC (CP1002_10620): membrane protein insertase YidC [K03217]
  CP1002_04935: S8 family serine peptidase [K14645; EC 3.4.21.-]
  secE (CP1002_01580): preprotein translocase subunit SecE [K03073]
  secG (CP1002_07580): preprotein translocase subunit SecG [K03075]
  secY (CP1002_01955): preprotein translocase subunit SecY [K03076]
  yajC (CP1002_07235): preprotein translocase subunit YajC [K03210]
  secA2 (CP1002_08120): accessory Sec system translocase SecA2 [K03070; EC 7.4.2.8]
  secA (CP1002_02620): preprotein translocase subunit SecA [K03070; EC 7.4.2.8]
  ftsY (CP1002_06435): signal recognition particle-docking protein FtsY [K03110]
  CP1002_06450: signal recognition particle protein [K03106; EC 3.6.5.4]
